Aminoacyl-tRNA biosynthesis in an organism or community that the file does not name
Subsystem of PSTv2 (gregmedlock/psy_recon), a genome-scale metabolic model of an organism or community that the file does not name. It holds 5 reactions and 5 genes.

reaction | equation | compartment | EC | gene rule | PMID
Tyrosyl-tRNA synthetase | tRNA(Tyr) + H+ + ATP + L-Tyrosine → L-Tyrosyl-tRNA(Tyr) + PPi + AMP | cytosol | 6.1.1.1 | PSPTO_0609 | -
Histidyl-tRNA synthetase | tRNA(His) + H+ + ATP + L-Histidine → L-Histidyl-tRNA(His) + PPi + AMP | cytosol | 6.1.1.21 | PSPTO_1435 | -
Leucyl-tRNA synthetase | tRNA(Leu) + H+ + ATP + L-Leucine → L-Leucyl-tRNA + PPi + AMP | cytosol | 6.1.1.4 | PSPTO_4812 | -
Tryptophanyl-tRNA synthetase | L-Tryptophan + tRNA(Trp) + H+ + ATP → L-Tryptophanyl-tRNA(Trp) + PPi + AMP | cytosol | 6.1.1.2 | PSPTO_4429 | -
Arginyl-tRNA synthetase | tRNA(Arg) + H+ + ATP + L-Arginine → L-Arginyl-tRNA + PPi + AMP | cytosol | 6.1.1.19 | PSPTO_5138 | -